Phosphatidylcholine Biosynthesis PC(18:1(11Z)/22:4(7Z,10Z,13Z,16Z)) (SMP0080606, PW081622)

Organism: Bos taurus
Category: Metabolite Pathway / Metabolic
Propagated by homology from SMP0014413

Summary:
Phosphatidylcholines (PC) are a class of phospholipids that incorporate a phosphocholine headgroup into a diacylglycerol backbone. They are the most abundant phospholipid in eukaryotic cell membranes and has both structural and signalling roles. In eukaryotes, there exist two phosphatidylcholine biosynthesis pathways: the Kennedy pathway and the methylation pathway. The Kennedy pathway begins with the direct phosphorylation of free choline into phosphocholine followed by conversion into CDP-choline and subsequently phosphatidylcholine. It is the major synthesis route in animals. The methylation pathway involves the 3 successive methylations of phosphatidylethanolamine to form phosphatidylcholine. The first reaction of the Kennedy pathway involves the cytosol-localized enzyme choline/ethanolamine kinase catalyzing the conversion of choline into phosphocholine. Second, choline-phosphate cytidylyltransferase, localized to the endoplasmic reticulum membrane, catalyzes the conversion of phosphocholine to CDP-choline. Last, choline/ethanolaminephosphotransferase catalyzes phosphatidylcholine biosynthesis from CDP-choline. It requires either magnesium or manganese ions as cofactors. A parallel Kennedy pathway forms phosphatidylethanolamine from ethanolamine - the only difference being a different enzyme, ethanolamine-phosphate cytidylyltransferase, catalyzing the second step. Phosphatidylethanolamine is also synthesized from phosphatidylserine in the mitochondrial membrane by phosphatidylserine decarboxylase. Phosphatidylethanolamine funnels into the methylation pathway in which phosphatidylethanolamine N-methyltransferase (PEMT) then catalyzes three sequential N-methylation steps to convert phosphatidylethanolamine to phosphatidylcholine. PEMT uses S-adenosyl-L-methionine as a methyl donor.

Reactions:
1. PS(18:1(11Z)/22:4(7Z,10Z,13Z,16Z)) => PE(18:1(11Z)/22:4(7Z,10Z,13Z,16Z)) + Carbon dioxide; catalyst: Phosphatidylserine decarboxylase proenzyme, mitochondrial (PISD)
2. Transport: PE(18:1(11Z)/22:4(7Z,10Z,13Z,16Z)) [Endoplasmic Reticulum Membrane] => PE(18:1(11Z)/22:4(7Z,10Z,13Z,16Z)) [Mitochondrial membrane]
3. Transport: PE(18:1(11Z)/22:4(7Z,10Z,13Z,16Z)) [Mitochondrial Inner Membrane] => PE(18:1(11Z)/22:4(7Z,10Z,13Z,16Z)) [Mitochondrial membrane]
4. PE(18:1(11Z)/22:4(7Z,10Z,13Z,16Z)) + S-Adenosylmethionine => S-Adenosylhomocysteine + PE-NMe(18:1(11Z)/22:4(7Z,10Z,13Z,16Z)); catalyst: Phosphatidylethanolamine N-methyltransferase (PEMT)
5. PE-NMe(18:1(11Z)/22:4(7Z,10Z,13Z,16Z)) + S-Adenosylmethionine => S-Adenosylhomocysteine + PE-NMe2(18:1(11Z)/22:4(7Z,10Z,13Z,16Z)); catalyst: Phosphatidylethanolamine N-methyltransferase (PEMT); EC 2.1.1.71
6. PE-NMe2(18:1(11Z)/22:4(7Z,10Z,13Z,16Z)) + S-Adenosylmethionine => PC(18:1(11Z)/22:4(7Z,10Z,13Z,16Z)) + S-Adenosylhomocysteine; catalyst: Phosphatidylethanolamine N-methyltransferase (PEMT); EC 2.1.1.71
7. Transport: PC(18:1(11Z)/22:4(7Z,10Z,13Z,16Z)) [Endoplasmic Reticulum Membrane] => PC(18:1(11Z)/22:4(7Z,10Z,13Z,16Z)) [Mitochondrial membrane]
8. Ethanolamine + Adenosine triphosphate => Adenosine diphosphate + Hydrogen Ion + O-Phosphoethanolamine; catalyst: Choline kinase alpha (CHKA); EC 2.7.1.82
9. Cytidine triphosphate + O-Phosphoethanolamine => CDP-Ethanolamine + Pyrophosphate; catalyst: Ethanolamine-phosphate cytidylyltransferase (PCYT2); EC 2.7.7.14
10. DG(18:1(11Z)/22:4(7Z,10Z,13Z,16Z)/0:0) + CDP-Ethanolamine => Cytidine monophosphate + PE(18:1(11Z)/22:4(7Z,10Z,13Z,16Z)); catalyst: Ethanolaminephosphotransferase 1 (SELENOI)
11. Choline + Adenosine triphosphate => Adenosine diphosphate + Phosphorylcholine; catalyst: Choline kinase alpha (CHKA)
12. Cytidine triphosphate + Phosphorylcholine => CDP-Choline + Pyrophosphate; catalyst: Ethanolamine-phosphate cytidylyltransferase (PCYT2); EC 2.7.7.15
13. DG(18:1(11Z)/22:4(7Z,10Z,13Z,16Z)/0:0) + CDP-Choline => Cytidine monophosphate + PC(18:1(11Z)/22:4(7Z,10Z,13Z,16Z)) + Hydrogen Ion; catalyst: Ethanolaminephosphotransferase 1 (SELENOI)

Proteins:
Phosphatidylethanolamine N-methyltransferase (PEMT, Q7YRH6); Phosphatidylserine decarboxylase proenzyme, mitochondrial (PISD, Q58DH2); Ethanolamine-phosphate cytidylyltransferase (PCYT2, Q5EA75); Choline kinase alpha (CHKA, F1MI39); Ethanolaminephosphotransferase 1 (SELENOI, Q17QM4)

Metabolites:
Adenosine diphosphate; Adenosine triphosphate; CDP-Choline; CDP-Ethanolamine; Carbon dioxide; Choline; Cytidine monophosphate; Cytidine triphosphate; DG(18:1(11Z)/22:4(7Z,10Z,13Z,16Z)/0:0); Ethanolamine; Hydrogen Ion; O-Phosphoethanolamine; PC(18:1(11Z)/22:4(7Z,10Z,13Z,16Z)); PE(18:1(11Z)/22:4(7Z,10Z,13Z,16Z)); PE-NMe(18:1(11Z)/22:4(7Z,10Z,13Z,16Z)); PE-NMe2(18:1(11Z)/22:4(7Z,10Z,13Z,16Z)); PS(18:1(11Z)/22:4(7Z,10Z,13Z,16Z)); Phosphorylcholine; Pyrophosphate; S-Adenosylhomocysteine; S-Adenosylmethionine

References:
PMID 16305752, PMID 19393038, PMID 6859873